De Novo Triacylglycerol Biosynthesis TG(20:4(5Z,8Z,11Z,14Z)/18:3(9Z,12Z,15Z)/22:5(7Z,10Z,13Z,16Z,19Z)) (PW139694)

Organism: Mus musculus
Category: Metabolic
Propagated by homology from PW025798

Description
A triglyceride (TG, triacylglycerol, TAG, or triacylglyceride) is an ester derived from glycerol and three fatty acids. Triglycerides are the main constituents of body fat in humans and other animals, as well as vegetable fat. They are also present in the blood to enable the bidirectional transference of adipose fat and blood glucose from the liver, and are a major component of human skin oils. (Wikipedia) De novo biosynthesis of triglycerides is also known as the phosphatidic acid pathway, and it is mainly associated with the liver and adipose tissue. All membrane-localized enzymes are coloured dark green in the image. First, dihydroxyacetone phosphate (or glycerone phosphate) from glycolysis is used by the cytosolic enzyme glycerol-3-phosphate dehydrogenase [NAD(+)] to synthesize sn-glycerol 3-phosphate. Second, the mitochondrial outer membrane enzyme glycerol-3-phosphate acyltransferase esterifies an acyl-group to the sn-1 position of sn-glycerol 3-phosphate to form 1-acyl-sn-glycerol 3-phosphate (lysophosphatidic acid or LPA). The next three steps are localized to the endoplasmic reticulum membrane. The enzyme 1-acyl-sn-glycerol-3-phosphate acyltransferase converts LPA into phosphatidic acid (1,2-diacyl-sn-glycerol 3-phosphate) by esterifying an acyl-group to the sn-2 position of the glycerol backbone. Next, magnesium-dependent phosphatidate phosphatase catalyzes the conversion of phosphatidic acid into diacylglycerol. Last, the enzyme diacylglycerol O-acyltransferase synthesizes triacylglycerol from diacylglycerol and a fatty acyl-CoA.

Proteins
Glycerol-3-phosphate dehydrogenase [NAD(+)], cytoplasmic (Gpd1, P13707); Glycerol-3-phosphate dehydrogenase [NAD(+)], cytoplasmic (Gpd1, Q5DTS5); Glycerol-3-phosphate acyltransferase; 1-acyl-sn-glycerol-3-phosphate acyltransferase

Genes in the diagram
Gpam, Agpat1, Lpin1, Dgat1

Metabolites
Arachidonyl-CoA; Clupanodonoyl-CoA; Coenzyme A; DG(20:4(5Z,8Z,11Z,14Z)/18:3(9Z,12Z,15Z)/0:0); Dihydroxyacetone phosphate; Glycerol 3-phosphate; Hydrogen Ion; LysoPA(20:4(5Z,8Z,11Z,14Z)/0:0); NAD; NADH; PA(20:4(5Z,8Z,11Z,14Z)/18:3(9Z,12Z,15Z)); Phosphate; TG(20:4(5Z,8Z,11Z,14Z)/18:3(9Z,12Z,15Z)/22:5(7Z,10Z,13Z,16Z,19Z)); Water; α-Linolenoyl-CoA

Reactions among these elements
1. Dihydroxyacetone phosphate + NADH => Glycerol 3-phosphate + NAD; catalyst: Glycerol-3-phosphate dehydrogenase [NAD(+)], cytoplasmic (Gpd1)
2. Arachidonyl-CoA + Glycerol 3-phosphate => Coenzyme A + LysoPA(20:4(5Z,8Z,11Z,14Z)/0:0); catalyst: Glycerol-3-phosphate acyltransferase (Gpam)
3. LysoPA(20:4(5Z,8Z,11Z,14Z)/0:0) + α-Linolenoyl-CoA => Coenzyme A + PA(20:4(5Z,8Z,11Z,14Z)/18:3(9Z,12Z,15Z)); catalyst: 1-Acyl-sn-glycerol-3-phosphate acyltransferase
4. PA(20:4(5Z,8Z,11Z,14Z)/18:3(9Z,12Z,15Z)) + Water => DG(20:4(5Z,8Z,11Z,14Z)/18:3(9Z,12Z,15Z)/0:0) + Phosphate; catalyst: Phosphatidate phosphatase
5. DG(20:4(5Z,8Z,11Z,14Z)/18:3(9Z,12Z,15Z)/0:0) + Clupanodonoyl-CoA => TG(20:4(5Z,8Z,11Z,14Z)/18:3(9Z,12Z,15Z)/22:5(7Z,10Z,13Z,16Z,19Z)) + Coenzyme A; catalyst: Diacylglycerol O-acyltransferase